One subsystem of Genome-scale model of Yarrowia lipolytica W29 (yhong075-sketch/iyali26_gem), a genome-scale metabolic model of Yarrowia lipolytica: 105 reactions and 16 genes.

1. IPS phospholipase C
   H2O + mannosylinositol phosphorylceramide A (C24) -> ceramide-1-(C24) + mannose-1D-myo-inositol 1-phosphate  (endoplasmic reticulum)
   Genes: YALI1_D23128g

2. ceramide-1 hydroxylase (24C)
   H+_p+1 + NADPH + ceramide-1-(C24) + oxygen -> NADP(+)_C21H28N7O17P3 + ceramide-2-(C24) + H2O  (endoplasmic reticulum)
   Genes: YALI1_E20626g

3. ceramide-3 synthase (24C), EC 1.-.-.-
   H+_p+1 + NADPH + oxygen + ceramide-2-(C24) -> NADP(+)_C21H28N7O17P3 + H2O + ceramide-3-(C24)  (endoplasmic reticulum)
   Genes: YALI1_F17082g

4. ceramide-4 synthase (24C), EC 1.-.-.-
   H+_p+1 + NADPH + oxygen + ceramide-3-(C24) -> NADP(+)_C21H28N7O17P3 + H2O + ceramide-4-(C24)  (endoplasmic reticulum)
   Genes: YALI1_F17082g

5. dihydroceramidase
   ceramide-2-(C24) + H2O -> phytosphingosine + lignoceric acid  (endoplasmic reticulum)
   Genes: YALI1_D25664g

6. ceramide-2 synthase (24C)
   tetracosanoyl-CoA + phytosphingosine -> CoA + ceramide-2-(C24)  (endoplasmic reticulum)
   Genes: YALI1_F09542g

7. ceramide-2 synthase (26C), EC 2.3.1.24
   hexacosanoyl-CoA + phytosphingosine -> CoA + ceramide-2-(C26)  (endoplasmic reticulum)
   Genes: YALI1_F09542g

8. ceramide-3 synthase (26C), EC 1.-.-.-
   H+_p+1 + NADPH + oxygen + ceramide-2-(C26) -> NADP(+)_C21H28N7O17P3 + H2O + ceramide-3-(C26)  (endoplasmic reticulum)
   Genes: YALI1_F17082g

9. ceramide-4 synthase (26C), EC 1.-.-.-
   H+_p+1 + NADPH + oxygen + ceramide-3-(C26) -> NADP(+)_C21H28N7O17P3 + H2O + ceramide-4-(C26)  (endoplasmic reticulum)
   Genes: YALI1_F17082g

10. dihydroceramidase
   ceramide-2-(C26) + H2O -> phytosphingosine + cerotic acid  (endoplasmic reticulum)
   Genes: YALI1_D25664g

11. phytoceramidase, EC 3.5.1.23
   phytosphingosine + lignoceric acid -> ceramide-2-(C24) + H2O  (endoplasmic reticulum)
   Genes: YALI1_D25664g

12. phytoceramidase, EC 3.5.1.23
   phytosphingosine + cerotic acid -> ceramide-2-(C26) + H2O  (endoplasmic reticulum)
   Genes: YALI1_D25664g

13. sphingolipid long chain base kinase (phytosphingosine), EC 2.7.1.91
   phytosphingosine + ATP -> phytosphingosine 1-phosphate + ADP  (endoplasmic reticulum)
   Genes: YALI1_B14826g

14. Phytosphingosine phosphate lyase, EC 4.1.2.27
   phytosphingosine 1-phosphate -> 2-hydroxyhexadecanal + O-phosphoethanolamine + H+_p+1  (endoplasmic reticulum)
   Genes: COBRAProtein583

15. 3-dehydrosphinganine reductase, EC 1.1.1.102
   3-ketosphinganine + H+_p+1 + NADPH -> NADP(+)_C21H28N7O17P3 + sphinganine  (endoplasmic reticulum)
   Genes: COBRAProtein42

16. ceramide-1 synthase (24C)
   sphinganine + tetracosanoyl-CoA -> CoA + ceramide-1-(C24) + H+_p+1  (endoplasmic reticulum)
   Genes: YALI1_F09542g

17. ceramide-1 hydroxylase (24C), EC 1.-.-.-
   H+_p+1 + NADPH + ceramide-1-(C24) + oxygen -> NADP(+)_C21H28N7O17P3 + H2O + ceramide-2'-(C24)  (endoplasmic reticulum)
   Genes: YALI1_F17082g

18. ceramide-1 hydroxylase (26C)
   H+_p+1 + NADPH + oxygen + ceramide-1-(C26) -> NADP(+)_C21H28N7O17P3 + H2O + ceramide-2-(C26)  (endoplasmic reticulum)
   Genes: YALI1_E20626g

19. ceramide-1 hydroxylase (26C), EC 1.-.-.-
   H+_p+1 + NADPH + oxygen + ceramide-1-(C26) -> NADP(+)_C21H28N7O17P3 + H2O + ceramide-2'-(C26)  (endoplasmic reticulum)
   Genes: YALI1_F17082g

20. dihydroceramidase
   sphinganine + lignoceric acid <-> ceramide-1-(C24) + H2O + H+_p+1  (endoplasmic reticulum)
   Genes: YALI1_D25664g

21. dihydroceramidase
   sphinganine + cerotic acid <-> ceramide-1-(C26) + H2O + H+_p+1  (endoplasmic reticulum)
   Genes: YALI1_D25664g

22. serine palmitotransferase, EC 2.3.1.50
   palmitoyl-CoA + L-serine + H+_p+1 -> 3-ketosphinganine + CoA + CO2  (endoplasmic reticulum)
   Genes: YALI1_C04265g and YALI1_F20637g

23. sphingoid base-phosphate phosphatase (sphinganine 1-phosphatase), EC 3.1.3.4, 3.1.3.-
   H2O + sphinganine 1-phosphate + H+_p+1 -> sphinganine + phosphate  (endoplasmic reticulum)
   Genes: YALI1_E25290g or YALI1_C15776g

24. ceramide-1 synthase (26C), EC 2.3.1.24
   sphinganine + hexacosanoyl-CoA -> CoA + ceramide-1-(C26) + H+_p+1  (endoplasmic reticulum)
   Genes: YALI1_F09542g

25. dihydroceramide, NADPH: oxygen oxidoreductase
   H+_p+1 + NADPH + oxygen + Dihydroceramide -> NADP(+)_C21H28N7O17P3 + H2O + Phytoceramide  (endoplasmic reticulum)
   Genes: YALI1_E20626g

26. phytosphingosine synthesis, EC 2.7.1.17, 1.14.13.169
   NADPH + sphinganine + oxygen -> NADP(+)_C21H28N7O17P3 + H2O + phytosphingosine  (endoplasmic reticulum)
   Genes: YALI1_E20626g

27. sphingolipid long chain base kinase (sphinganine), EC 2.7.1.91
   sphinganine + ATP -> sphinganine 1-phosphate + ADP + H+_p+1  (endoplasmic reticulum)
   Genes: YALI1_B14826g

28. sphinganine phosphate lyase, EC 4.1.2.27
   sphinganine 1-phosphate -> O-phosphoethanolamine + hexadecanal + H+_p+1  (endoplasmic reticulum)
   Genes: COBRAProtein583

29. acyl-CoA:sphingosine N-acyltransferase, EC 2.3.1.24, 2.3.1.297, 2.3.1.291, 2.3.1.298
   ceramide-1-(C24) + Acyl-coA -> CoA + Dihydroceramide  (endoplasmic reticulum)
   Genes: YALI1_F09542g or YALI1_D05038g

30. sphingoid base-phosphate phosphatase (phytosphingosine 1-phosphate), EC 3.1.3.4, 3.1.3.-
   H2O + phytosphingosine 1-phosphate -> phytosphingosine + phosphate  (endoplasmic reticulum)
   Genes: YALI1_E25290g

31. IPS phospholipase C
   H2O + mannosylinositol phosphorylceramide A (C26) -> ceramide-1-(C26) + mannose-1D-myo-inositol 1-phosphate  (endoplasmic reticulum)
   Genes: YALI1_D23128g

32. IPS phospholipase C
   H2O + mannosylinositol phosphorylceramide B' (C24) -> ceramide-2'-(C24) + mannose-1D-myo-inositol 1-phosphate  (endoplasmic reticulum)
   Genes: YALI1_D23128g

33. IPS phospholipase C
   H2O + mannosylinositol phosphorylceramide B' (C26) -> ceramide-2'-(C26) + mannose-1D-myo-inositol 1-phosphate  (endoplasmic reticulum)
   Genes: YALI1_D23128g

34. IPS phospholipase C
   H2O + mannosylinositol phosphorylceramide B (C24) -> ceramide-2-(C24) + mannose-1D-myo-inositol 1-phosphate  (endoplasmic reticulum)
   Genes: YALI1_D23128g

35. IPS phospholipase C
   H2O + mannosylinositol phosphorylceramide B (C26) -> ceramide-2-(C26) + mannose-1D-myo-inositol 1-phosphate  (endoplasmic reticulum)
   Genes: YALI1_D23128g

36. IPS phospholipase C
   H2O + mannosylinositol phosphorylceramide C (C24) -> ceramide-3-(C24) + mannose-1D-myo-inositol 1-phosphate  (endoplasmic reticulum)
   Genes: YALI1_D23128g

37. IPS phospholipase C
   H2O + mannosylinositol phosphorylceramide C (C26) -> ceramide-3-(C26) + mannose-1D-myo-inositol 1-phosphate  (endoplasmic reticulum)
   Genes: YALI1_D23128g

38. IPS phospholipase C
   H2O + mannosylinositol phosphorylceramide D (C24) -> ceramide-4-(C24) + mannose-1D-myo-inositol 1-phosphate  (endoplasmic reticulum)
   Genes: YALI1_D23128g

39. IPS phospholipase C
   H2O + mannosylinositol phosphorylceramide D (C26) -> ceramide-4-(C26) + mannose-1D-myo-inositol 1-phosphate  (endoplasmic reticulum)
   Genes: YALI1_D23128g

40. IPS phospholipase C
   H2O + inositol phosphomannosylinositol phosphoceramide A (C24) -> ceramide-1-(C24) + mannose-(1D-myo-inositol 1-phosphate)2  (endoplasmic reticulum)
   Genes: YALI1_D23128g

41. IPS phospholipase C
   H2O + inositol phosphomannosylinositol phosphoceramide A (C26) -> ceramide-1-(C26) + mannose-(1D-myo-inositol 1-phosphate)2  (endoplasmic reticulum)
   Genes: YALI1_D23128g

42. IPS phospholipase C
   H2O + inositol phosphomannosylinositol phosphoceramide B' (C24) -> ceramide-2'-(C24) + mannose-(1D-myo-inositol 1-phosphate)2  (endoplasmic reticulum)
   Genes: YALI1_D23128g

43. IPS phospholipase C
   H2O + inositol phosphomannosylinositol phosphoceramide B' (C26) -> ceramide-2'-(C26) + mannose-(1D-myo-inositol 1-phosphate)2  (endoplasmic reticulum)
   Genes: YALI1_D23128g

44. IPS phospholipase C
   H2O + inositol phosphomannosylinositol phosphoceramide B (C24) -> ceramide-2-(C24) + mannose-(1D-myo-inositol 1-phosphate)2  (endoplasmic reticulum)
   Genes: YALI1_D23128g

45. IPS phospholipase C
   H2O + inositol phosphomannosylinositol phosphoceramide B (C26) -> ceramide-2-(C26) + mannose-(1D-myo-inositol 1-phosphate)2  (endoplasmic reticulum)
   Genes: YALI1_D23128g

46. IPS phospholipase C
   H2O + inositol phosphomannosylinositol phosphoceramide C (C24) -> ceramide-3-(C24) + mannose-(1D-myo-inositol 1-phosphate)2  (endoplasmic reticulum)
   Genes: YALI1_D23128g

47. IPS phospholipase C
   H2O + inositol phosphomannosylinositol phosphoceramide C (C26) -> ceramide-3-(C26) + mannose-(1D-myo-inositol 1-phosphate)2  (endoplasmic reticulum)
   Genes: YALI1_D23128g

48. IPS phospholipase C
   H2O + inositol phosphomannosylinositol phosphoceramide D (C24) -> ceramide-4-(C24) + mannose-(1D-myo-inositol 1-phosphate)2  (endoplasmic reticulum)
   Genes: YALI1_D23128g

49. IPS phospholipase C
   H2O + inositol phosphomannosylinositol phosphoceramide D (C26) -> ceramide-4-(C26) + mannose-(1D-myo-inositol 1-phosphate)2  (endoplasmic reticulum)
   Genes: YALI1_D23128g

50. IPS phospholipase C
   H2O + inositol-P-ceramide A (C24) -> 1D-myo-inositol 3-phosphate + ceramide-1-(C24)  (mitochondria)
   Genes: YALI1_D23128g

51. IPS phospholipase C
   H2O + inositol-P-ceramide A (C26) -> 1D-myo-inositol 3-phosphate + ceramide-1-(C26)  (mitochondria)
   Genes: YALI1_D23128g

52. IPS phospholipase C
   H2O + inositol-P-ceramide B' (C24) -> 1D-myo-inositol 3-phosphate + ceramide-2'-(C24)  (mitochondria)
   Genes: YALI1_D23128g

53. IPS phospholipase C
   H2O + inositol-P-ceramide B' (C26) -> 1D-myo-inositol 3-phosphate + ceramide-2'-(C26)  (mitochondria)
   Genes: YALI1_D23128g

54. IPS phospholipase C
   H2O + inositol-P-ceramide B (C24) -> 1D-myo-inositol 3-phosphate + ceramide-2-(C24)  (mitochondria)
   Genes: YALI1_D23128g

55. IPS phospholipase C
   H2O + inositol-P-ceramide B (C26) -> 1D-myo-inositol 3-phosphate + ceramide-2-(C26)  (mitochondria)
   Genes: YALI1_D23128g

56. IPS phospholipase C
   H2O + inositol-P-ceramide C (C24) -> 1D-myo-inositol 3-phosphate + ceramide-3-(C24)  (mitochondria)
   Genes: YALI1_D23128g

57. IPS phospholipase C
   H2O + inositol-P-ceramide C (C26) -> 1D-myo-inositol 3-phosphate + ceramide-3-(C26)  (mitochondria)
   Genes: YALI1_D23128g

58. IPS phospholipase C
   H2O + inositol-P-ceramide D (C24) -> 1D-myo-inositol 3-phosphate + ceramide-4-(C24)  (mitochondria)
   Genes: YALI1_D23128g

59. IPS phospholipase C
   H2O + inositol-P-ceramide D (C26) -> 1D-myo-inositol 3-phosphate + ceramide-4-(C26)  (mitochondria)
   Genes: YALI1_D23128g

60. IPS phospholipase C
   H2O + mannosylinositol phosphorylceramide A (C24) -> ceramide-1-(C24) + mannose-1D-myo-inositol 1-phosphate  (mitochondria)
   Genes: YALI1_D23128g

61. IPS phospholipase C
   H2O + mannosylinositol phosphorylceramide A (C26) -> ceramide-1-(C26) + mannose-1D-myo-inositol 1-phosphate  (mitochondria)
   Genes: YALI1_D23128g

62. IPS phospholipase C
   H2O + mannosylinositol phosphorylceramide B' (C24) -> ceramide-2'-(C24) + mannose-1D-myo-inositol 1-phosphate  (mitochondria)
   Genes: YALI1_D23128g

63. IPS phospholipase C
   H2O + mannosylinositol phosphorylceramide B' (C26) -> ceramide-2'-(C26) + mannose-1D-myo-inositol 1-phosphate  (mitochondria)
   Genes: YALI1_D23128g

64. IPS phospholipase C
   H2O + mannosylinositol phosphorylceramide B (C24) -> ceramide-2-(C24) + mannose-1D-myo-inositol 1-phosphate  (mitochondria)
   Genes: YALI1_D23128g

65. IPS phospholipase C
   H2O + mannosylinositol phosphorylceramide B (C26) -> ceramide-2-(C26) + mannose-1D-myo-inositol 1-phosphate  (mitochondria)
   Genes: YALI1_D23128g

66. IPS phospholipase C
   H2O + mannosylinositol phosphorylceramide C (C24) -> ceramide-3-(C24) + mannose-1D-myo-inositol 1-phosphate  (mitochondria)
   Genes: YALI1_D23128g

67. IPS phospholipase C
   H2O + mannosylinositol phosphorylceramide C (C26) -> ceramide-3-(C26) + mannose-1D-myo-inositol 1-phosphate  (mitochondria)
   Genes: YALI1_D23128g

68. IPS phospholipase C
   H2O + mannosylinositol phosphorylceramide D (C24) -> ceramide-4-(C24) + mannose-1D-myo-inositol 1-phosphate  (mitochondria)
   Genes: YALI1_D23128g

69. IPS phospholipase C
   H2O + mannosylinositol phosphorylceramide D (C26) -> ceramide-4-(C26) + mannose-1D-myo-inositol 1-phosphate  (mitochondria)
   Genes: YALI1_D23128g

70. IPS phospholipase C
   H2O + inositol phosphomannosylinositol phosphoceramide A (C24) -> ceramide-1-(C24) + mannose-(1D-myo-inositol 1-phosphate)2  (mitochondria)
   Genes: YALI1_D23128g

71. IPS phospholipase C
   H2O + inositol phosphomannosylinositol phosphoceramide A (C26) -> ceramide-1-(C26) + mannose-(1D-myo-inositol 1-phosphate)2  (mitochondria)
   Genes: YALI1_D23128g

72. IPS phospholipase C
   H2O + inositol phosphomannosylinositol phosphoceramide B' (C24) -> ceramide-2'-(C24) + mannose-(1D-myo-inositol 1-phosphate)2  (mitochondria)
   Genes: YALI1_D23128g

73. IPS phospholipase C
   H2O + inositol phosphomannosylinositol phosphoceramide B' (C26) -> ceramide-2'-(C26) + mannose-(1D-myo-inositol 1-phosphate)2  (mitochondria)
   Genes: YALI1_D23128g

74. IPS phospholipase C
   H2O + inositol phosphomannosylinositol phosphoceramide B (C24) -> ceramide-2-(C24) + mannose-(1D-myo-inositol 1-phosphate)2  (mitochondria)
   Genes: YALI1_D23128g

75. IPS phospholipase C
   H2O + inositol phosphomannosylinositol phosphoceramide B (C26) -> ceramide-2-(C26) + mannose-(1D-myo-inositol 1-phosphate)2  (mitochondria)
   Genes: YALI1_D23128g

76. IPS phospholipase C
   H2O + inositol phosphomannosylinositol phosphoceramide C (C24) -> ceramide-3-(C24) + mannose-(1D-myo-inositol 1-phosphate)2  (mitochondria)
   Genes: YALI1_D23128g

77. IPS phospholipase C
   H2O + inositol phosphomannosylinositol phosphoceramide C (C26) -> ceramide-3-(C26) + mannose-(1D-myo-inositol 1-phosphate)2  (mitochondria)
   Genes: YALI1_D23128g

78. IPS phospholipase C
   H2O + inositol phosphomannosylinositol phosphoceramide D (C24) -> ceramide-4-(C24) + mannose-(1D-myo-inositol 1-phosphate)2  (mitochondria)
   Genes: YALI1_D23128g

79. IPS phospholipase C
   H2O + inositol phosphomannosylinositol phosphoceramide D (C26) -> ceramide-4-(C26) + mannose-(1D-myo-inositol 1-phosphate)2  (mitochondria)
   Genes: YALI1_D23128g

80. IPS phospholipase C
   H2O + inositol-P-ceramide A (C24) -> ceramide-1-(C24) + 1D-myo-inositol 1-phosphate + 2 H+_p+1  (endoplasmic reticulum)
   Genes: YALI1_D23128g

81. IPS phospholipase C
   H2O + inositol-P-ceramide A (C26) -> ceramide-1-(C26) + 1D-myo-inositol 1-phosphate + 2 H+_p+1  (endoplasmic reticulum)
   Genes: YALI1_D23128g

82. IPS phospholipase C
   H2O + inositol-P-ceramide B' (C24) -> ceramide-2'-(C24) + 1D-myo-inositol 1-phosphate + 2 H+_p+1  (endoplasmic reticulum)
   Genes: YALI1_D23128g

83. IPS phospholipase C
   H2O + inositol-P-ceramide B' (C26) -> ceramide-2'-(C26) + 1D-myo-inositol 1-phosphate + 2 H+_p+1  (endoplasmic reticulum)
   Genes: YALI1_D23128g

84. IPS phospholipase C
   H2O + inositol-P-ceramide B (C24) -> ceramide-2-(C24) + 1D-myo-inositol 1-phosphate + 2 H+_p+1  (endoplasmic reticulum)
   Genes: YALI1_D23128g

85. IPS phospholipase C
   H2O + inositol-P-ceramide B (C26) -> ceramide-2-(C26) + 1D-myo-inositol 1-phosphate + 2 H+_p+1  (endoplasmic reticulum)
   Genes: YALI1_D23128g

86. IPS phospholipase C
   H2O + inositol-P-ceramide C (C24) -> ceramide-3-(C24) + 1D-myo-inositol 1-phosphate + 2 H+_p+1  (endoplasmic reticulum)
   Genes: YALI1_D23128g

87. IPS phospholipase C
   H2O + inositol-P-ceramide C (C26) -> ceramide-3-(C26) + 1D-myo-inositol 1-phosphate + 2 H+_p+1  (endoplasmic reticulum)
   Genes: YALI1_D23128g

88. IPS phospholipase C
   H2O + inositol-P-ceramide D (C24) -> ceramide-4-(C24) + 1D-myo-inositol 1-phosphate + 2 H+_p+1  (endoplasmic reticulum)
   Genes: YALI1_D23128g

89. IPS phospholipase C
   H2O + inositol-P-ceramide D (C26) -> ceramide-4-(C26) + 1D-myo-inositol 1-phosphate + 2 H+_p+1  (endoplasmic reticulum)
   Genes: YALI1_D23128g

90. Ceramide-1 synthase (26C)
   hexacosanoyl-CoA + Sphinganine -> H+_p+1 + CoA + Ceramide-1 (Sphinganine:n-C26:0)  (cytoplasm)
   Genes: YALI1_F09542g or YALI1_D05038g

91. Inositol phosphorylceramide synthase (ceramide-1, 26C), yeast-specific, EC 1.14.19.17
   0.01 1-phosphatidyl-1D-myo-inositol + Ceramide-1 (Sphinganine:n-C26:0) -> 0.01 1,2-Diacyl-sn-glycerol + 0.01 Inositol phosphorylceramide, ceramide-1 (26C), yeast-specific  (cytoplasm)
   Genes: YALI1_D08000g

92. mannose-inositol phosphorylceramide synthase (ceramide-1, 26C), yeast-specific
   GDP-alpha-D-mannose + 0.01 Inositol phosphorylceramide, ceramide-1 (26C), yeast-specific -> H+_p+1 + GDP + 0.01 mannosylinositol phosphorylceramide A (C26)  (cytoplasm)
   Genes: YALI1_F10633g and YALI1_F21567g

93. Ceramide-1 synthase (24C)
   tetracosanoyl-CoA + Sphinganine -> H+_p+1 + CoA + Ceramide-1 (Sphinganine:n-C24:0)  (cytoplasm)
   Genes: YALI1_F09542g or YALI1_D05038g

94. Inositol phosphorylceramide synthase (ceramide-1, 24C), yeast-specific, EC 1.14.19.17
   0.01 1-phosphatidyl-1D-myo-inositol + Ceramide-1 (Sphinganine:n-C24:0) -> 0.01 1,2-Diacyl-sn-glycerol + 0.01 Inositol phosphorylceramide, ceramide-1 (24C), yeast-specific  (cytoplasm)
   Genes: YALI1_D08000g

95. mannose-inositiol phophorylceramide synthase (ceramide-1, 24C), yeast-specific
   GDP-alpha-D-mannose + 0.01 Inositol phosphorylceramide, ceramide-1 (24C), yeast-specific -> H+_p+1 + GDP + 0.01 mannosylinositol phosphorylceramide A (C24)  (cytoplasm)
   Genes: YALI1_F10633g and YALI1_F21567g

96. Ceramide-2 synthase (24C)
   tetracosanoyl-CoA + Phytosphingosine -> H+_p+1 + CoA + Ceramide-2 (Phytosphingosine:n-C24:0)  (cytoplasm)
   Genes: YALI1_F09542g or YALI1_D05038g

97. Inositol phosphorylceramide synthase (ceramide-2, 24C), yeast-specific, EC 1.14.19.17
   0.01 1-phosphatidyl-1D-myo-inositol + Ceramide-2 (Phytosphingosine:n-C24:0) -> 0.01 1,2-Diacyl-sn-glycerol + 0.01 Inositol phosphorylceramide, ceramide-2 (24C), yeast-specific  (cytoplasm)
   Genes: YALI1_D08000g

98. mannose-inositol phosphorylceramide synthase (ceramide-2, 24C), yeast-specific
   GDP-alpha-D-mannose + 0.01 Inositol phosphorylceramide, ceramide-2 (24C), yeast-specific -> H+_p+1 + GDP + 0.01 mannosylinositol phosphorylceramide B (C24)  (cytoplasm)
   Genes: YALI1_F10633g and YALI1_F21567g

99. Ceramide-2 synthase (26C)
   hexacosanoyl-CoA + Phytosphingosine -> H+_p+1 + CoA + Ceramide-2 (Phytosphingosine:n-C26:0)  (cytoplasm)
   Genes: YALI1_F09542g or YALI1_D05038g

100. Inositol phosphoryceramide synthase (ceramide-2, 26C), yeast-specific, EC 1.14.19.17
   0.01 1-phosphatidyl-1D-myo-inositol + Ceramide-2 (Phytosphingosine:n-C26:0) -> 0.01 1,2-Diacyl-sn-glycerol + 0.01 Inositol phosphorylceramide, ceramide-2 (26C), yeast-specific  (cytoplasm)
   Genes: YALI1_D08000g

101. mannose-inositol phosphorylceramide synthase (ceramide-2, 26C), yeast-specific
   GDP-alpha-D-mannose + 0.01 Inositol phosphorylceramide, ceramide-2 (26C), yeast-specific -> H+_p+1 + GDP + 0.01 mannosylinositol phosphorylceramide B (C26)  (cytoplasm)
   Genes: YALI1_F10633g and YALI1_F21567g

102. Inositol phosphorylceramide synthase (ceramide-3, 24C), yeast-specific, EC 1.14.19.17
   0.01 1-phosphatidyl-1D-myo-inositol + Ceramide-3 (Phytosphingosine:n-C24:0OH) -> 0.01 1,2-Diacyl-sn-glycerol + 0.01 Inositol phosphorylceramide, ceramide-3 (24C), yeast-specific  (cytoplasm)
   Genes: YALI1_D08000g

103. mannose-inositol phosphorylceramide synthase (ceramide-3, 24C), yeast-specific
   GDP-alpha-D-mannose + 0.01 Inositol phosphorylceramide, ceramide-3 (24C), yeast-specific -> H+_p+1 + GDP + 0.01 mannosylinositol phosphorylceramide C (C24)  (cytoplasm)
   Genes: YALI1_F10633g and YALI1_F21567g

104. Inositol phosphorylceramide synthase (ceramide-3, 26C), yeast-specific, EC 1.14.19.17
   0.01 1-phosphatidyl-1D-myo-inositol + Ceramide-3 (Phytosphingosine:n-C26:0OH) -> 0.01 1,2-Diacyl-sn-glycerol + 0.01 Inositol phosphorylceramide, ceramide-3 (26C), yeast-specific  (cytoplasm)
   Genes: YALI1_D08000g

105. mannose-inositol phosphorylceramide synthase (ceramide-3, 26C), yeast-specific
   GDP-alpha-D-mannose + 0.01 Inositol phosphorylceramide, ceramide-3 (26C), yeast-specific -> H+_p+1 + GDP + 0.01 mannosylinositol phosphorylceramide C (C26)  (cytoplasm)
   Genes: YALI1_F10633g and YALI1_F21567g

Genes: COBRAProtein42, YALI1_E20626g, YALI1_F17082g, YALI1_F09542g, YALI1_D25664g, YALI1_D23128g, COBRAProtein583, YALI1_C04265g, YALI1_F20637g, YALI1_E25290g, YALI1_C15776g, YALI1_B14826g, YALI1_D05038g, YALI1_D08000g, YALI1_F10633g, YALI1_F21567g

Subsystem: Sphingolipid metabolism